One subsystem of Path2Models BMID000000142771, a genome-scale metabolic model of Helicobacter pylori Puno135: 10 reactions and 7 genes.
The model assigns no subsystems; reactions are grouped by the KEGG pathway of their KEGG reaction, so a group may be only a fragment of its pathway. Arrows are two-way because the pipeline did not curate directions.

reaction | equation | compartment | EC | gene rule | PMID
ATP:thiamine-diphosphate phosphotransferase | Thiamin triphosphate + ADP <-> ATP + Thiamine diphosphate | intracellular | 2.7.4.15, 2.7.6.2 | HPPN135_06615 | -
ATP:thiamine diphosphotransferase | H(+) + AMP + Thiamine diphosphate <-> ATP + Thiamine | intracellular | 2.7.6.2 | HPPN135_06615 | -
Thiamin hydrolase | H2O + Thiamine <-> H(+) + 4-amino-5-hydroxymethyl-2-methylpyrimidine + 5-(2-hydroxyethyl)-4-methylthiazole | intracellular | 3.5.99.2 | HPPN135_06605 | -
ATP:4-amino-5-hydroxymethyl-2-methylpyrimidine 5-phosphotransferase | H(+) + ADP + 4-amino-2-methyl-5-phosphonatomethylpyrimidine(2-) <-> ATP + 4-amino-5-hydroxymethyl-2-methylpyrimidine | intracellular | 2.7.1.49 | HPPN135_04190 | -
ATP:4-methyl-5-(2-hydroxyethyl)-thiazole 2-phosphotransferase | H(+) + ADP + 4-methyl-5-(2-phosphonatooxyethyl)thiazole(2-) <-> ATP + 5-(2-hydroxyethyl)-4-methylthiazole | intracellular | 2.7.1.50 | HPPN135_04195 | -
Thiamin-triphosphate phosphohydrolase | Thiamin triphosphate + H2O <-> H(+) + Thiamine diphosphate + phosphate | intracellular | 3.6.1.28 | HPPN135_06615 | -
L-cysteine:[ThiI] sulfurtransferase | L-cysteine zwitterion + [Enzyme]-cysteine <-> L-alanine zwitterion + [Enzyme]-S-sulfanylcysteine | intracellular | 2.8.1.7 | HPPN135_01130 | -
ATP:4-amino-2-methyl-5-phosphomethylpyrimidine phosphotransferase | 2-Methyl-4-amino-5-hydroxymethylpyrimidine diphosphate + ADP <-> ATP + 4-amino-2-methyl-5-phosphonatomethylpyrimidine(2-) | intracellular | 2.7.4.7 | HPPN135_04190 | -
2-methyl-4-amino-5-hydroxymethylpyrimidine-diphosphate:4-methyl-5-(2-phosphoethyl)-thiazole 2-methyl-4-aminopyridine-5-methenyltransferase | H(+) + 2-Methyl-4-amino-5-hydroxymethylpyrimidine diphosphate + 4-methyl-5-(2-phosphonatooxyethyl)thiazole(2-) <-> diphosphate(3-) + thiamine(1+) monophosphate(2-) | intracellular | 2.5.1.3 | HPPN135_04185 | -
1-Deoxy-D-xylulose-5-phosphate pyruvate-lyase (carboxylating) | H(+) + pyruvate + D-glyceraldehyde 3-phosphate <-> CO(2) + 1-deoxy-D-xylulose 5-phosphate(2-) | intracellular | 2.2.1.7 | HPPN135_01800 | -

Subsystem: Thiamine metabolism